One subsystem of blankName (saracardoso/Metabolic_Models), a genome-scale metabolic model of Homo sapiens: 13 reactions and 29 genes.

1. MAR04537, EC 1.14.16.4
   O2 + tetrahydrobiopterin + tryptophan -> 4alpha-hydroxytetrahydrobiopterin + 5-hydroxy-L-tryptophan  (cytosol)
   Genes: TPH1 or TPH2

2. MAR04545, EC 4.1.1.28
   5-hydroxy-L-tryptophan + H+ -> CO2 + serotonin  (cytosol)
   Genes: DDC
   Evidence: PMID 11513473

3. MAR04546, EC 2.3.1.87
   acetyl-CoA + serotonin -> CoA + H+ + N-acetyl-serotonin  (cytosol)
   Genes: AANAT

4. MAR04547, EC 2.1.1.4
   N-acetyl-serotonin + SAM -> H+ + melatonin + SAH  (cytosol)
   Genes: ASMT

5. MAR04548, EC 1.14.14.1
   6-hydroxymelatonin + H+ <-> hydroxide + melatonin  (cytosol)
   Genes: CYP1B1 or CYP1A1 or CYP1A2
   Evidence: PMID 12044950

6. MAR04552
   hydroxide + melatonin -> melatonin radical  (cytosol)
   Evidence: PMID 12044950 Closed in the default model.

7. MAR04550, EC 1.13.11.52
   melatonin + O2 -> formyl-N-acetyl-5-methoxykynurenamine  (cytosol)
   Genes: IDO1 or IDO2
   Evidence: PMID 12044950, 12044950 Closed in the default model.

8. MAR04558, EC 1.4.3.4
   H2O + O2 + serotonin -> 5-hydroxyindoleacetaldehyde + H+ + H2O2 + NH3  (cytosol)
   Genes: MAOB or MAOA

9. MAR04559, EC 1.2.1.3
   5-hydroxyindoleacetaldehyde + H2O + NAD+ -> 5-hydroxyindoleacetate + 2 H+ + NADH  (cytosol)
   Genes: ALDH3A2 or ALDH2 or ALDH1B1 or ALDH9A1 or ALDH7A1
   Evidence: PMID 8155713, 8605195 Closed in the default model.

10. MAR04560, EC 1.2.3.1
   5-hydroxyindoleacetaldehyde + H2O + O2 -> 5-hydroxyindoleacetate + H+ + H2O2  (cytosol)
   Genes: AOX1
   Evidence: PMID 11569919, 16143537

11. MAR04561, EC 1.1.1.1
   5-hydroxyindoleacetaldehyde + H+ + NADPH <-> 5-hydroxytryptophol + NADP+  (cytosol)
   Genes: ADHFE1 or ADH6 or ADH1A or ADH7 or ADH1B or ADH5 or ADH4 or ADH1C
   Evidence: PMID 10336614, 10336614, 10336614

12. MAR04563, EC 2.1.1.6
   5-hydroxytryptophol + SAM -> 5-methoxytryptophol + H+ + SAH  (cytosol)
   Genes: COMT or LRRC51 or TOMT
   Evidence: PMID 7743212, 11821057

13. MAR04553
   cyclic-3-hydroxymelatonin + H2O -> hydroxide + melatonin radical  (cytosol)
   Evidence: PMID 12044950 Closed in the default model.

Genes: TPH1, TPH2, DDC, AANAT, ASMT, CYP1B1, CYP1A1, CYP1A2, IDO1, IDO2, MAOB, MAOA, ALDH3A2, ALDH2, ALDH1B1, ALDH9A1, ALDH7A1, AOX1, ADHFE1, ADH6, ADH1A, ADH7, ADH1B, ADH5, ADH4, ADH1C, COMT, LRRC51, TOMT

Subsystem: Serotonin and melatonin biosynthesis